One subsystem of P1_G5 (Mvgnu/glyclact), a genome-scale metabolic model of an organism or community that the file does not name: 4 reactions and 3 genes.
The model file names no subsystems; reactions are grouped by the subsystem or pathway that their identifiers have in BiGG, VMH, KEGG or MetaCyc, so a group may be only a fragment of its pathway.

- 2,5-diketo-D-gluconate + H+ + NADPH => 2-Dehydro-D-gluconate + NADP+ in the cytosol. 2 5 diketo D gluconate reductase, encoded by IMGEGHBA_04661.
- 2 5 Dioxopentanoate + H2O + NADP+ <=> 2-Oxoglutarate + 2 H+ + NADPH in the cytosol. Ketoglutarate semialdehyde dehydrogenase, encoded by IMGEGHBA_04339.
- D-Galacturonate + H2O + NAD+ <=> D-Galactarate + 2 H+ + NADH in the cytosol. Galacturonate dehydrogenase, encoded by IMGEGHBA_01390.
- D-Glucuronate + H2O + NAD+ <=> D-Glucarate + 2 H+ + NADH in the cytosol. Glucoronate dehydrogenase, encoded by IMGEGHBA_01390.

Subsystem: Alternate Carbon, Ascorbate and Aldarate Metabolism